melatonin degradation II in an organism or community that the file does not name
Subsystem of 370_genome (pavan-kumar-s/community_modelling), a genome-scale metabolic model of an organism or community that the file does not name. It holds 18 reactions and 1 gene.

1. Tryptamine:oxygen oxidoreductase(deaminating)(flavin-containing), EC 1.4.3.4, 1.4.3.9
   H2O + O2 + Tryptamine → NH3 + H2O2 + Indoleacetaldehyde  (cytosol)
   Genes: NODE_2_583534_582386

2. Tyramine:oxygen oxidoreductase(deaminating)(flavin-containing), EC 1.4.3.4, 1.4.3.9
   H2O + O2 + Tyramine → NH3 + H2O2 + 4-Hydroxyphenylacetaldehyde  (cytosol)
   Genes: NODE_2_583534_582386

3. Aminoacetone:oxygen oxidoreductase(deaminating)(flavin-containing), EC 1.4.3.4, 1.4.3.9
   H2O + O2 + Aminoacetone → NH3 + H2O2 + 2-Oxopropanal  (cytosol)
   Genes: NODE_2_583534_582386

4. 4-[(1R)-2-Amino-1-hydroxyethyl]-1,2-benzenediol:oxygen oxidoreductase(deaminating)(flavin-containing), EC 1.4.3.4, 1.4.3.9
   H2O + O2 + Arterenol → NH3 + H2O2 + 3,4-Dihydroxymandelaldehyde  (cytosol)
   Genes: NODE_2_583534_582386

5. Phenethylamine:oxygen oxidoreductase (deaminating), EC 1.4.3.4, 1.4.3.9
   H2O + O2 + Phenethylamine → NH3 + H2O2 + alpha-Tolualdehyde  (cytosol)
   Genes: NODE_2_583534_582386

6. 5-Hydroxytryptamine:oxygen oxidoreductase(deaminating)(flavin-containing), EC 1.4.3.4, 1.4.3.9
   H2O + O2 + Serotonin → NH3 + H2O2 + 5-Hydroxyindoleacetaldehyde  (cytosol)
   Genes: NODE_2_583534_582386

7. 4-[(1R)-1-Hydroxy-2-(methylamino)ethyl]-1,2-benzenediol:oxygen oxidoreductase(deaminating)(flavin-containing), EC 1.4.3.4, 1.4.3.9
   H2O + O2 + L-Adrenaline → H2O2 + Methanamine + 3,4-Dihydroxymandelaldehyde  (cytosol)
   Genes: NODE_2_583534_582386

8. N-Acetylputrescine:oxygen oxidoreductase(deaminating)(flavin-containing), EC 1.4.3.4, 1.4.3.9
   H2O + O2 + N-Acetylputrescine → NH3 + H2O2 + N4-Acetylaminobutanal  (cytosol)
   Genes: NODE_2_583534_582386

9. 4-(2-Aminoethyl)-1,2-benzenediol:oxygen oxidoreductase(deaminating)(flavin-containing), EC 1.4.3.4, 1.4.3.9
   H2O + O2 + Dopamine → NH3 + H2O2 + Protocatechuatealdehyde  (cytosol)
   Genes: NODE_2_583534_582386

10. N-Methylhistamine:oxygen oxidoreductase (deaminating) (copper-containing), EC 1.4.3.4, 1.4.3.9
   H2O + O2 + 3-Methylhistamine → NH3 + H2O2 + Methylimidazoleacetaldehyde  (cytosol)
   Genes: NODE_2_583534_582386

11. 3-Methoxytyramine:oxygen oxidoreductase (deaminating) (copper-containing), EC 1.4.3.4, 1.4.3.9
   H2O + O2 + 3-Methoxytyramine → NH3 + H2O2 + 3-Methoxy-4-hydroxyphenylacetaldehyde  (cytosol)
   Genes: NODE_2_583534_582386

12. L-Normetanephrine:oxygen oxidoreductase (deaminating) (copper-containing), EC 1.4.3.4, 1.4.3.9
   H2O + O2 + L-Normetanephrine → NH3 + H2O2 + 3-Methoxy-4-hydroxyphenylglycolaldehyde  (cytosol)
   Genes: NODE_2_583534_582386

13. L-Metanephrine:oxygen oxidoreductase (deaminating) (flavin-containing), EC 1.4.3.4, 1.4.3.9
   H2O + O2 + L-Metanephrine → H2O2 + Methanamine + 3-Methoxy-4-hydroxyphenylglycolaldehyde  (cytosol)
   Genes: NODE_2_583534_582386

14. 3-Hydroxykynurenamine:oxygen oxidoreductase(deaminating)(flavin-containing), EC 1.4.3.4, 1.4.3.9
   O2 + 3-Hydroxykynurenamine → NH3 + H2O2 + Quinoline-4,8-diol  (cytosol)
   Genes: NODE_2_583534_582386

15. 5-Hydroxykynurenamine:oxygen oxidoreductase(deaminating)(flavin-containing), EC 1.4.3.4, 1.4.3.9
   O2 + 5-Hydroxykynurenamine → NH3 + H2O2 + Quinoline-4,6-diol  (cytosol)
   Genes: NODE_2_583534_582386

16. didemethylcitalopram:oxygen oxidoreductase(deaminating)(flavin-containing), EC 1.4.3.4, 1.4.3.9
   H2O + O2 + Didemethylcitalopram → NH3 + H2O2 + Citalopram aldehyde  (cytosol)
   Genes: NODE_2_583534_582386

17. Citalopram:oxygen oxidoreductase(deaminating)(flavin-containing), EC 1.4.3.4, 1.4.3.9
   H2O + O2 + Citalopram → H2O2 + Citalopram aldehyde + (CH3)2NH  (cytosol)
   Genes: NODE_2_583534_582386

18. Demethylcitalopram:oxygen oxidoreductase(deaminating)(flavin-containing), EC 1.4.3.4, 1.4.3.9
   H2O + O2 + Demethylcitalopram → H2O2 + Methanamine + Citalopram aldehyde  (cytosol)
   Genes: NODE_2_583534_582386